5,6-dimethylbenzimidazole biosynthesis I (aerobic) in Diaphorobacter nitroreducens
Subsystem of Diaphorobacter-nitroreducens (paromita98/RECONSTRUCTION-OF-GENOME-SCALE-METABOLIC-MODEL), a genome-scale metabolic model of Diaphorobacter nitroreducens. It holds 3 reactions.

- Riboflavin + ATP → H+ + ADP + FMN in the cytosol. ATP:riboflavin 5'-phosphotransferase (EC 2.7.1.26), no gene assigned.
- 2 H+ + NADH + FMN → NAD + FMNH2 in the cytosol. FMNH2:NAD+ oxidoreductase (EC 1.5.1.39), no gene assigned.
- 2 H+ + NADPH + FMN → NADP + FMNH2 in the cytosol. FMNH2:NADP+ oxidoreductase (EC 1.5.1.39), no gene assigned.